De Novo Triacylglycerol Biosynthesis TG(a-25:0/13:0/i-13:0) (SMP0106992, PW108033)

Organism: Rattus norvegicus
Category: Metabolic

Description
A triglyceride (TG, triacylglycerol, TAG, or triacylglyceride) is an ester derived from glycerol and three fatty acids. Triglycerides are the main constituents of body fat in humans and other animals, as well as vegetable fat. They are also present in the blood to enable the bidirectional transference of adipose fat and blood glucose from the liver, and are a major component of human skin oils (Wikipedia). De novo biosynthesis of triglycerides is also known as the phosphatidic acid pathway, and it is mainly associated with the liver and adipose tissue. All membrane-localized enzymes are coloured dark green in the image. First, dihydroxyacetone phosphate (or glycerone phosphate) from glycolysis is used by the cytosolic enzyme glycerol-3-phosphate dehydrogenase [NAD(+)] to synthesize sn-glycerol 3-phosphate. Second, the mitochondrial outer membrane enzyme glycerol-3-phosphate acyltransferase esterifies an acyl-group to the sn-1 position of sn-glycerol 3-phosphate to form 1-acyl-sn-glycerol 3-phosphate (lysophosphatidic acid or LPA). The next three steps are localized to the endoplasmic reticulum membrane. The enzyme 1-acyl-sn-glycerol-3-phosphate acyltransferase converts LPA into phosphatidic acid (1,2-diacyl-sn-glycerol 3-phosphate) by esterifying an acyl-group to the sn-2 position of the glycerol backbone. Next, magnesium-dependent phosphatidate phosphatase catalyzes the conversion of phosphatidic acid into diacylglycerol. Last, the enzyme diacylglycerol O-acyltransferase synthesizes triacylglycerol from diacylglycerol and a fatty acyl-CoA.

Reactions
1. NADH + Dihydroxyacetone phosphate + Hydrogen Ion => NAD + Glycerol 3-phosphate; catalysed by Glycerol-3-phosphate dehydrogenase [NAD(+)], cytoplasmic (Gpd1l)
2. Anteisopentacosanoyl-CoA + Glycerol 3-phosphate => Coenzyme A + LPA(a-25:0/0:0); catalysed by Glycerol-3-phosphate acyltransferase 2, mitochondrial (Gpat2)
3. Transport: LPA(a-25:0/0:0) [Mitochondrial Outer Membrane] => LPA(a-25:0/0:0) [Endoplasmic Reticulum Membrane]
4. LPA(a-25:0/0:0) + Tridecanoyl-CoA => Coenzyme A + PA(a-25:0/13:0); catalysed by 1-acylglycerol-3-phosphate O-acyltransferase 1
5. PA(a-25:0/13:0) + Water => DG(a-25:0/13:0/0:0) + Phosphate; catalysed by Lipin 2
6. Isotridecanoyl-CoA + DG(a-25:0/13:0/0:0) => Coenzyme A + TG(a-25:0/13:0/i-13:0); catalysed by Diacylglycerol O-acyltransferase (Dgat1)

Linked pathways
Glycolysis via Dihydroxyacetone phosphate

Proteins
Glycerol-3-phosphate dehydrogenase [NAD(+)] (Gpd1l, D3ZAP9); Glycerol-3-phosphate acyltransferase 2, mitochondrial (Gpat2, D3ZI76); 1-acylglycerol-3-phosphate O-acyltransferase 1; Lipin 2; Diacylglycerol O-acyltransferase 1 (Dgat1, Q9ERM3)

Metabolites
Anteisopentacosanoyl-CoA; Coenzyme A; DG(a-25:0/13:0/0:0); Dihydroxyacetone phosphate; Glycerol 3-phosphate; Hydrogen Ion; Isotridecanoyl-CoA; LPA(a-25:0/0:0); NAD; NADH; PA(a-25:0/13:0); Phosphate; TG(a-25:0/13:0/i-13:0); Tridecanoyl-CoA; Water